Pathway: Metabolic pathways - Burkholderia pyrrocinia (part 7 of 10)
KEGG pathway bpyr01100
Organism: Burkholderia pyrrocinia (Prokaryotes > Bacteria > Betaproteobacteria > Burkholderia)
Projected from a reference pathway through KEGG orthologs, so not all of it need apply to this organism.

[Further reactions]
- Poly-beta-hydroxybutyrate <=> (R)-3-((R)-3-Hydroxybutanoyloxy)butanoate. Poly-beta-hydroxybutyrate + H2O <=> Poly[(R)-3-hydroxybutanoate]x + (R)-3-((R)-3-Hydroxybutanoyloxy)butanoate (R05118, EC 3.1.1.75). Catalysed by poly(3-hydroxybutyrate) depolymerase: ABD05_01665, ABD05_18025, ABD05_25375.
- (R)-3-((R)-3-Hydroxybutanoyloxy)butanoate <=> (R)-3-Hydroxybutanoate. (R)-3-((R)-3-Hydroxybutanoyloxy)butanoate + H2O <=> 2 (R)-3-Hydroxybutanoate (R00048, EC 3.1.1.22). Catalysed by hydroxybutyrate-dimer hydrolase: ABD05_09815.
- Crotonoyl-CoA <=> Butanoyl-CoA. Butanoyl-CoA + NAD+ <=> Crotonoyl-CoA + NADH + H+ (R01171, EC 1.3.1.44). Catalysed by enoyl-[acyl-carrier protein] reductase / trans-2-enoyl-CoA reductase (NAD+): ABD05_22460.
- 3-Oxopropanoate <=> beta-Alanine. L-Alanine + 3-Oxopropanoate <=> Pyruvate + beta-Alanine (R00907, EC 2.6.1.18). Catalysed by beta-alanine--pyruvate transaminase: ABD05_28930.
- 3-Oxopropanoate <=> beta-Alanine. beta-Alanine + 2-Oxoglutarate <=> 3-Oxopropanoate + L-Glutamate (R00908, EC 2.6.1.19). Catalysed by 4-aminobutyrate aminotransferase: ABD05_22780; 4-aminobutyrate aminotransferase / (S)-3-amino-2-methylpropionate transaminase / 5-aminovalerate transaminase: ABD05_25030.
- Propanoyl-CoA <=> Propanoyl phosphate. Propanoyl-CoA + Orthophosphate <=> Propanoyl phosphate + CoA (R00921, EC 2.3.1.8). Catalysed by phosphate acetyltransferase: ABD05_25365.
- Propanoyl-CoA <=> (S)-Methylmalonyl-CoA. (S)-Methylmalonyl-CoA <=> Propanoyl-CoA + CO2 (R00923, EC 4.1.1.-). Catalysed by methylmalonyl-CoA decarboxylase: ABD05_10250.
- Propanoyl-CoA <=> 2-Methylacetoacetyl-CoA. Propanoyl-CoA + Acetyl-CoA <=> CoA + 2-Methylacetoacetyl-CoA (R00927, EC 2.3.1.16). Catalysed by acetyl-CoA acyltransferase: ABD05_15715, ABD05_27725, ABD05_27755, ABD05_03615.
- Propanoyl-CoA <=> Enzyme N6-(S-propyldihydrolipoyl)lysine. Propanoyl-CoA + Enzyme N6-(dihydrolipoyl)lysine <=> CoA + Enzyme N6-(S-propyldihydrolipoyl)lysine (R10998, EC 2.3.1.168). Catalysed by 2-oxoisovalerate dehydrogenase E2 component (dihydrolipoyl transacylase): ABD05_11950.
- 2-Chloro-3-oxoadipate <=> 2,5-Dichloro-4-oxohex-2-enedioate. 2,5-Dichloro-4-oxohex-2-enedioate + 2 NADH + 2 H+ <=> 2-Chloro-3-oxoadipate + Hydrochloric acid + 2 NAD+ (R06848, EC 1.3.1.32). Catalysed by maleylacetate reductase: ABD05_19350.
- 2,5-Dichloro-4-oxohex-2-enedioate <=> 2,5-Dichloro-carboxymethylenebut-2-en-4-olide. 2,5-Dichloro-carboxymethylenebut-2-en-4-olide + H2O <=> 2,5-Dichloro-4-oxohex-2-enedioate (R06835, EC 3.1.1.45). Catalysed by carboxymethylenebutenolidase: ABD05_17275.
- Fumarate <=> L-Aspartate. L-Aspartate <=> Fumarate + Ammonia (R00490, EC 4.3.1.1). Catalysed by aspartate ammonia-lyase: aspA (ABD05_30200), aspA (ABD05_34150).
- L-Glutamate <=> L-Glutamine. L-Glutamine + H2O <=> L-Glutamate + Ammonia (R00256, EC 3.5.1.2, 6.3.5.5). Catalysed by glutaminase: ABD05_24575; carbamoyl-phosphate synthase large subunit: carB; carbamoyl-phosphate synthase small subunit: ABD05_12180.
- L-Glutamate <=> D-Glutamate (R00260, EC 5.1.1.3). Catalysed by glutamate racemase: ABD05_00990.
- 2-Oxoglutarate <=> L-Glutamate. 2 L-Glutamate + NADP+ <=> L-Glutamine + 2-Oxoglutarate + NADPH + H+ (R00114, EC 1.4.1.13). Catalysed by glutamate synthase (NADPH) large chain: ABD05_07670; glutamate synthase (NADPH) small chain: gltD.
- L-Glutamate <=> (S)-1-Pyrroline-5-carboxylate. (S)-1-Pyrroline-5-carboxylate + NAD+ + 2 H2O <=> L-Glutamate + NADH + H+ (R00707, EC 1.2.1.88). Catalysed by RHH-type transcriptional regulator, proline utilization regulon repressor / proline dehydrogenase / delta 1-pyrroline-5-carboxylate dehydrogenase: putA.
- 2-Oxoglutarate <=> L-Glutamate. L-Glutamate + NAD+ + H2O <=> 2-Oxoglutarate + Ammonia + NADH + H+ (R00243, EC 1.4.1.2, 1.4.1.3). Catalysed by glutamate dehydrogenase (NAD(P)+): ABD05_08915; glutamate dehydrogenase: ABD05_26525.
- Glyoxylate <=> 2-Hydroxy-3-oxopropanoate. 2 Glyoxylate <=> 2-Hydroxy-3-oxopropanoate + CO2 (R00013, EC 4.1.1.47). Catalysed by tartronate-semialdehyde synthase: ABD05_15545.
- 2-Hydroxy-3-oxopropanoate <=> 2-Dehydro-3-deoxy-D-glucarate. 2-Hydroxy-3-oxopropanoate + Pyruvate <=> 2-Dehydro-3-deoxy-D-glucarate (R03277, EC 4.1.2.20). Catalysed by 2-dehydro-3-deoxyglucarate aldolase: ABD05_05635.
- Glyoxylate <=> Glycolate. Glycolate + NADP+ <=> Glyoxylate + NADPH + H+ (R00465, EC 1.1.1.79). Catalysed by glyoxylate/hydroxypyruvate/2-ketogluconate reductase: ABD05_11135, ABD05_14780; glyoxylate/hydroxypyruvate reductase: ABD05_04830, ABD05_33295.
- L-erythro-4-Hydroxyglutamate <=> L-1-Pyrroline-3-hydroxy-5-carboxylate. L-1-Pyrroline-3-hydroxy-5-carboxylate + NAD+ + 2 H2O <=> L-erythro-4-Hydroxyglutamate + NADH + H+ (R04444, EC 1.2.1.88). Catalysed by RHH-type transcriptional regulator, proline utilization regulon repressor / proline dehydrogenase / delta 1-pyrroline-5-carboxylate dehydrogenase: putA.
- L-erythro-4-Hydroxyglutamate <=> L-1-Pyrroline-3-hydroxy-5-carboxylate. L-1-Pyrroline-3-hydroxy-5-carboxylate + NADP+ + 2 H2O <=> L-erythro-4-Hydroxyglutamate + NADPH + H+ (R04445, EC 1.2.1.88). Catalysed by RHH-type transcriptional regulator, proline utilization regulon repressor / proline dehydrogenase / delta 1-pyrroline-5-carboxylate dehydrogenase: putA.
- L-erythro-4-Hydroxyglutamate <=> L-4-Hydroxyglutamate semialdehyde. L-erythro-4-Hydroxyglutamate + NADH + H+ <=> L-4-Hydroxyglutamate semialdehyde + NAD+ + H2O (R05051, EC 1.2.1.88). Catalysed by RHH-type transcriptional regulator, proline utilization regulon repressor / proline dehydrogenase / delta 1-pyrroline-5-carboxylate dehydrogenase: putA.
- (4R)-4-Hydroxy-2-oxoglutarate <=> L-erythro-4-Hydroxyglutamate. D-Aspartate + (4R)-4-Hydroxy-2-oxoglutarate <=> Oxaloacetate + L-erythro-4-Hydroxyglutamate (R05053, EC 2.6.1.21). Catalysed by D-alanine transaminase: ABD05_04495.
- Glyoxylate <=> Glycolate. Glycolate + Acceptor <=> Glyoxylate + Reduced acceptor (R00476, EC 1.1.99.14). Catalysed by glycolate dehydrogenase FAD-linked subunit: ABD05_09245; glycolate dehydrogenase FAD-binding subunit: glcE; glycolate dehydrogenase iron-sulfur subunit: glcF.
- Glycolaldehyde <=> Glycolate. Glycolaldehyde + NAD+ + H2O <=> Glycolate + NADH + H+ (R01333, EC 1.2.1.21). Catalysed by lactaldehyde dehydrogenase / glycolaldehyde dehydrogenase: ABD05_19795.
- Pyridoxine <=> Pyridoxine phosphate. ATP + Pyridoxine <=> ADP + Pyridoxine phosphate (R01909, EC 2.7.1.35). Catalysed by pyridoxine kinase: ABD05_11465.
- Pyridoxine <=> Pyridoxine phosphate. Pyridoxine + Orthophosphate <=> Pyridoxine phosphate + H2O (R01911, EC 3.1.3.74). Catalysed by sugar-phosphatase / pyridoxal phosphatase: ABD05_06850.
- Hydroxypyruvate <=> 2-Hydroxy-3-oxopropanoate (R01394, EC 5.3.1.22). Catalysed by hydroxypyruvate isomerase: ABD05_15550.
- Glycine <=> L-2-Amino-3-oxobutanoic acid. Acetyl-CoA + Glycine <=> CoA + L-2-Amino-3-oxobutanoic acid (R00371, EC 2.3.1.29). Catalysed by glycine C-acetyltransferase: ABD05_21385.
- Glycine <=> L-Threonine. L-Threonine <=> Glycine + Acetaldehyde (R00751, EC 4.1.2.48). Catalysed by threonine aldolase: ABD05_22350.
- L-Threonine <=> L-2-Amino-3-oxobutanoic acid. L-Threonine + NAD+ <=> L-2-Amino-3-oxobutanoic acid + NADH + H+ (R01465, EC 1.1.1.103). Catalysed by threonine 3-dehydrogenase: tdh (ABD05_21380).
- alpha-Aminopropiononitrile <=> Alanine. alpha-Aminopropiononitrile + 2 H2O <=> Alanine + Ammonia (R03542, EC 3.5.5.1). Catalysed by nitrilase: ABD05_09095.
- gamma-Amino-gamma-cyanobutanoate <=> Glutamate. gamma-Amino-gamma-cyanobutanoate + 2 H2O <=> Glutamate + Ammonia (R01887, EC 3.5.5.1). Catalysed by nitrilase: ABD05_09095.
- L-Aspartate <=> D-Aspartate (R00491, EC 5.1.1.13). Catalysed by aspartate racemase: ABD05_34155.
- Acetate <=> Acetyl adenylate. ATP + Acetate <=> Diphosphate + Acetyl adenylate (R00316, EC 6.2.1.1). Catalysed by acetyl-CoA synthetase: ABD05_00965, ABD05_12335, ABD05_24480, ABD05_34705.
- Acetyl adenylate <=> Acetyl-CoA. Acetyl adenylate + CoA <=> AMP + Acetyl-CoA (R00236, EC 6.2.1.1). Catalysed by acetyl-CoA synthetase: ABD05_00965, ABD05_12335, ABD05_24480, ABD05_34705.
- Acetaldehyde <=> Acetate. Acetaldehyde + NAD+ + H2O <=> Acetate + NADH + H+ (R00710, EC 1.2.1.3). Catalysed by aldehyde dehydrogenase (NAD+): ABD05_02115, ABD05_14905, ABD05_22530, ABD05_33230, ABD05_34095.
- Acetaldehyde <=> Acetate. Acetaldehyde + NADP+ + H2O <=> Acetate + NADPH + H+ (R00711, EC 1.2.1.-). Catalysed by aldehyde dehydrogenase: ABD05_06700.
- Phosphonoacetaldehyde <=> Phosphonoacetate. Phosphonoacetaldehyde + NAD+ + H2O <=> Phosphonoacetate + NADH + H+ (R04251, EC 1.2.1.-). Catalysed by phosphonoacetaldehyde dehydrogenase: ABD05_05790, ABD05_23090.
- Phosphonoacetate <=> Acetate. Phosphonoacetate + H2O <=> Acetate + Orthophosphate (R00318, EC 3.11.1.2). Catalysed by phosphonoacetate hydrolase: ABD05_05795, ABD05_23085.
- Methylglyoxal <=> Pyruvate. Methylglyoxal + NAD+ + H2O <=> Pyruvate + NADH + H+ (R00203, EC 1.2.1.22). Catalysed by lactaldehyde dehydrogenase / glycolaldehyde dehydrogenase: ABD05_19795.
- Pyruvate <=> (R)-Lactate. (R)-Lactate + 2 Ferricytochrome c <=> Pyruvate + 2 Ferrocytochrome c + 2 H+ (R00197, EC 1.1.2.4). Catalysed by D-lactate dehydrogenase (cytochrome): ABD05_09250.
- Acetyl phosphate <=> Acetate. Acetyl phosphate + H2O <=> Acetate + Orthophosphate (R00317, EC 3.6.1.7). Catalysed by acylphosphatase: ABD05_22040.
- Pyruvate <=> Acetyl-CoA. Pyruvate + CoA + NAD+ <=> Acetyl-CoA + CO2 + NADH + H+ (R00209, EC 1.2.1.104). Catalysed by pyruvate dehydrogenase E1 component: aceE (ABD05_00600), ABD05_19910; dihydrolipoyl dehydrogenase: ABD05_00590, ABD05_11955, ABD05_13345; pyruvate dehydrogenase E2 component (dihydrolipoyllysine-residue acetyltransferase): ABD05_00595.
- Pyruvate <=> (R)-Lactate. (R)-Lactate + NAD+ <=> Pyruvate + NADH + H+ (R00704, EC 1.1.1.28). Catalysed by D-lactate dehydrogenase: ABD05_09745.
- Pyruvate <=> L-Cysteine. L-Cysteine + H2O <=> Hydrogen sulfide + Pyruvate + Ammonia (R00782, EC 4.4.1.13). Catalysed by cysteine-S-conjugate beta-lyase: ABD05_15075, ABD05_25285; cysteine-S-conjugate beta-lyase: ABD05_24900.
- L-Cystine <=> Thiocysteine. L-Cystine + H2O <=> Pyruvate + Ammonia + Thiocysteine (R02408, EC 4.4.1.13). Catalysed by cysteine-S-conjugate beta-lyase: ABD05_15075, ABD05_25285; cysteine-S-conjugate beta-lyase: ABD05_24900.
- Pyruvate <=> D-Alanine. D-Alanine + 2-Oxoglutarate <=> Pyruvate + D-Glutamate (R01148, EC 2.6.1.21). Catalysed by D-alanine transaminase: ABD05_04495.
- D-Alanine <=> D-Alanyl-D-alanine. ATP + 2 D-Alanine <=> ADP + Orthophosphate + D-Alanyl-D-alanine (R01150, EC 6.3.2.4). Catalysed by D-alanine-D-alanine ligase: ABD05_08400, ABD05_21040.
- Pyruvate <=> D-Alanine. D-Amino acid + Pyruvate <=> 2-Oxo acid + D-Alanine (R01344, EC 2.6.1.21). Catalysed by D-alanine transaminase: ABD05_04495.
- Pyruvate <=> Mercaptopyruvate. Mercaptopyruvate + Thioredoxin <=> Hydrogen sulfide + Pyruvate + Thioredoxin disulfide (R03105, EC 2.8.1.2). Catalysed by thiosulfate/3-mercaptopyruvate sulfurtransferase: ABD05_17270.
- L-Cysteine <=> D-Cysteine (R00903, EC 5.1.1.10). Catalysed by amino-acid racemase: ABD05_00630.
- Pyruvate <=> Acetate. Pyruvate + Ubiquinone + H2O <=> Acetate + Ubiquinol + CO2 (R03145, EC 1.2.5.1). Catalysed by pyruvate dehydrogenase (quinone): ABD05_19900.
- L-Cysteine + [Enzyme]-cysteine <=> [Enzyme]-S-sulfanylcysteine. [Enzyme]-cysteine + L-Cysteine <=> [Enzyme]-S-sulfanylcysteine + L-Alanine (R07460, EC 2.8.1.7). Catalysed by cysteine desulfurase: ABD05_00545, ABD05_19380.
- Phosphoenolpyruvate <=> Pyruvate. Nucleoside triphosphate + Pyruvate <=> NDP + Phosphoenolpyruvate (R02320, EC 2.7.1.40). Catalysed by pyruvate kinase: ABD05_03185.
- Oxaloacetate <=> L-Aspartate. L-Aspartate + H2O + Oxygen <=> Oxaloacetate + Ammonia + Hydrogen peroxide (R00357, EC 1.4.3.16). Catalysed by L-aspartate oxidase: ABD05_02570.
- Glyoxylate <=> Glycolate. Glycolate + NAD+ <=> Glyoxylate + NADH + H+ (R00717, EC 1.1.1.29). Catalysed by glycerate dehydrogenase: ABD05_14380.
- 2-Oxoglutarate <=> Succinyl-CoA. 2-Oxoglutarate + CoA + NAD+ <=> Succinyl-CoA + CO2 + NADH + H+ (R08549, EC 1.2.1.105). Catalysed by 2-oxoglutarate dehydrogenase E1 component: sucA; dihydrolipoyl dehydrogenase: ABD05_00590, ABD05_11955, ABD05_13345; 2-oxoglutarate dehydrogenase E2 component (dihydrolipoamide succinyltransferase): ABD05_13340.
- D-Glutamate <=> D-Glutamine. D-Glutamine + H2O <=> D-Glutamate + Ammonia (R01579, EC 3.5.1.2). Catalysed by glutaminase: ABD05_24575.
- L-Glutamine <=> D-Glutamine (R00579, EC 5.1.1.10). Catalysed by amino-acid racemase: ABD05_00630.
- trans,trans-Farnesyl diphosphate <=> Squalene. 2 trans,trans-Farnesyl diphosphate + NADPH + H+ <=> Squalene + 2 Diphosphate + NADP+ (R06223, EC 2.5.1.21). Catalysed by farnesyl-diphosphate farnesyltransferase: ABD05_29210.
- Long-chain acyl-[acyl-carrier protein] <=> 5'-Methylthioadenosine. Acyl-[acyl-carrier protein] + S-Adenosyl-L-methionine <=> Acyl-carrier protein + 5'-Methylthioadenosine + N-Acyl-L-homoserine lactone (R08940, EC 2.3.1.184). Catalysed by acyl homoserine lactone synthase: ABD05_26145.
- Succinate semialdehyde <=> 2,4-Dihydroxyhept-2-enedioate. Succinate semialdehyde + Pyruvate <=> 2,4-Dihydroxyhept-2-enedioate (R01647, EC 4.1.2.52). Catalysed by 4-hydroxy-2-oxoheptanedioate aldolase: ABD05_29340.
- 2-Hydroxy-6-oxoocta-2,4,7-trienoate <=> 3-Vinylcatechol. 3-Vinylcatechol + Oxygen <=> 2-Hydroxy-6-oxoocta-2,4,7-trienoate (R05404, EC 1.13.11.2). Catalysed by catechol 2,3-dioxygenase: ABD05_33435.
- 2-Methylpropanoyl-CoA <=> 2-Methylprop-2-enoyl-CoA. 2-Methylpropanoyl-CoA + Acceptor <=> 2-Methylprop-2-enoyl-CoA + Reduced acceptor (R02661, EC 1.3.8.7). Catalysed by acyl-CoA dehydrogenase: ABD05_14195, ABD05_20580, ABD05_29470, ABD05_33785.
- 2-Methylprop-2-enoyl-CoA <=> (S)-3-Hydroxyisobutyryl-CoA. 2-Methylprop-2-enoyl-CoA + H2O <=> (S)-3-Hydroxyisobutyryl-CoA (R04224, EC 4.2.1.17). Catalysed by enoyl-CoA hydratase: ABD05_08295.
- (S)-3-Hydroxyisobutyrate <=> (S)-Methylmalonate semialdehyde. (S)-3-Hydroxyisobutyrate + NAD+ <=> (S)-Methylmalonate semialdehyde + NADH + H+ (R05066, EC 1.1.1.31). Catalysed by 3-hydroxyisobutyrate dehydrogenase: ABD05_16435, ABD05_24490.
- (S)-Methylmalonate semialdehyde <=> Propanoyl-CoA. (S)-Methylmalonate semialdehyde + CoA + NAD+ <=> Propanoyl-CoA + CO2 + NADH + H+ (R00935, EC 1.2.1.27). Catalysed by malonate-semialdehyde dehydrogenase (acetylating) / methylmalonate-semialdehyde dehydrogenase: ABD05_12975, ABD05_16430, ABD05_24485, ABD05_28925.
- (S)-Methylmalonate semialdehyde <=> Methylmalonate. (S)-Methylmalonate semialdehyde + NAD+ + H2O <=> Methylmalonate + NADH + H+ (R03869, EC 1.2.1.3). Catalysed by aldehyde dehydrogenase (NAD+): ABD05_02115, ABD05_14905, ABD05_22530, ABD05_33230, ABD05_34095.
- (S)-Methylmalonate semialdehyde <=> L-3-Aminoisobutanoate. L-Alanine + (S)-Methylmalonate semialdehyde <=> Pyruvate + L-3-Aminoisobutanoate (R04187, EC 2.6.1.18). Catalysed by beta-alanine--pyruvate transaminase: ABD05_28930.
- (S)-Methylmalonate semialdehyde <=> L-3-Aminoisobutanoate. L-3-Aminoisobutanoate + 2-Oxoglutarate <=> (S)-Methylmalonate semialdehyde + L-Glutamate (R04188, EC 2.6.1.22). Catalysed by 4-aminobutyrate aminotransferase / (S)-3-amino-2-methylpropionate transaminase / 5-aminovalerate transaminase: ABD05_25030.
- 2-Methylpropanoyl-CoA <=> [Dihydrolipoyllysine-residue (2-methylpropanoyl)transferase] S-(2-methylpropanoyl)dihydrolipoyllysine. 2-Methylpropanoyl-CoA + Enzyme N6-(dihydrolipoyl)lysine <=> CoA + [Dihydrolipoyllysine-residue (2-methylpropanoyl)transferase] S-(2-methylpropanoyl)dihydrolipoyllysine (R02662, EC 2.3.1.168). Catalysed by 2-oxoisovalerate dehydrogenase E2 component (dihydrolipoyl transacylase): ABD05_11950.
- D-Phenylalanine <=> Phenylpyruvate. D-Phenylalanine + H2O + Quinone <=> Phenylpyruvate + Ammonia + Hydroquinone (R01374, EC 1.4.5.1). Catalysed by D-amino-acid dehydrogenase: ABD05_07690, ABD05_10935, ABD05_31605.
- Phenylpyruvate <=> 2-Hydroxyphenylacetate. Phenylpyruvate + Oxygen <=> 2-Hydroxyphenylacetate + CO2 (R01372, EC 1.13.11.27). Catalysed by 4-hydroxyphenylpyruvate dioxygenase: ABD05_07220, ABD05_28560.
- D-Phenylalanine <=> Phenylpyruvate. D-Phenylalanine + 2-Oxoglutarate <=> Phenylpyruvate + D-Glutamate (R01582, EC 2.6.1.21). Catalysed by D-alanine transaminase: ABD05_04495.
- 2-Phenylacetamide <=> Phenylacetic acid. 2-Phenylacetamide + H2O <=> Phenylacetic acid + Ammonia (R02540, EC 3.5.1.4). Catalysed by amidase: ABD05_06995, ABD05_18665, ABD05_19080, ABD05_19145, ABD05_24940, ABD05_26495, ABD05_34300.
- Phenylacetic acid <=> Phenylacetaldehyde. Phenylacetaldehyde + NAD+ + H2O <=> Phenylacetic acid + NADH + H+ (R02536, EC 1.2.1.39). Catalysed by phenylacetaldehyde dehydrogenase: ABD05_25845, ABD05_33380.
- Benzene-1,2,4-triol <=> 2-Maleylacetate. Benzene-1,2,4-triol + Oxygen <=> 2-Maleylacetate (R03891, EC 1.13.11.37). Catalysed by hydroxyquinol 1,2-dioxygenase: ABD05_19345.
- Benzene-1,2,4-triol <=> 3-Hydroxy-cis,cis-muconate. Benzene-1,2,4-triol + Oxygen <=> 3-Hydroxy-cis,cis-muconate (R04061, EC 1.13.11.37). Catalysed by hydroxyquinol 1,2-dioxygenase: ABD05_19345.
- 3-Fumarylpyruvate <=> Fumarate + Pyruvate. 3-Fumarylpyruvate + H2O <=> Fumarate + Pyruvate (R01085, EC 3.7.1.20, 3.7.1.5). Catalysed by acylpyruvate hydrolase: ABD05_24935; fumarylpyruvate hydrolase: ABD05_27405.
- L-Phenylalanine <=> N-Acetyl-L-phenylalanine. Acetyl-CoA + L-Phenylalanine <=> CoA + N-Acetyl-L-phenylalanine (R00693, EC 2.3.1.53). Catalysed by L-phenylalanine/L-methionine N-acetyltransferase: ABD05_22115.
- L-Phenylalanine <=> 2-Phenylacetamide. L-Phenylalanine + Oxygen <=> 2-Phenylacetamide + CO2 (R00698, EC 1.11.1.21). Catalysed by catalase-peroxidase: ABD05_09210.
- L-Phenylalanine <=> L-Tyrosine. Tetrahydrobiopterin + L-Phenylalanine + Oxygen <=> Dihydrobiopterin + L-Tyrosine + H2O (R01795, EC 1.14.16.1). Catalysed by phenylalanine-4-hydroxylase: ABD05_06425.
- 4-Hydroxyphenylacetaldehyde <=> 4-Hydroxyphenylacetate. 4-Hydroxyphenylacetaldehyde + NAD+ + H2O <=> 4-Hydroxyphenylacetate + NADH + H+ (R02695, EC 1.2.1.39). Catalysed by phenylacetaldehyde dehydrogenase: ABD05_25845, ABD05_33380.
- 4-Hydroxyphenylacetate <=> 3,4-Dihydroxyphenylacetate. 4-Hydroxyphenylacetate + Oxygen + NADH + H+ <=> 3,4-Dihydroxyphenylacetate + NAD+ + H2O (R02698, EC 1.14.14.9). Catalysed by flavin reductase (NADH): ABD05_18680.
- Mandelonitrile <=> Prunasin. Prunasin + H2O <=> Mandelonitrile + D-Glucose (R02558, EC 3.2.1.21). Catalysed by beta-glucosidase: ABD05_02095, ABD05_29555; beta-glucosidase: ABD05_04755.
- Prunasin <=> Amygdalin. Prunasin + D-Glucose <=> Amygdalin + H2O (R02985, EC 3.2.1.21). Catalysed by beta-glucosidase: ABD05_02095, ABD05_29555; beta-glucosidase: ABD05_04755.
- Quercetin <=> Isoquercitrin. Isoquercitrin + H2O <=> Quercetin + beta-D-Glucose (R13065, EC 3.2.1.21). Catalysed by beta-glucosidase: ABD05_02095, ABD05_29555; beta-glucosidase: ABD05_04755.
- Feruloyl-CoA <=> 4-Hydroxy-3-methoxyphenyl-beta-hydroxypropanoyl-CoA. Feruloyl-CoA + H2O <=> 4-Hydroxy-3-methoxyphenyl-beta-hydroxypropanoyl-CoA (R05772, EC 4.1.2.61). Catalysed by feruloyl-CoA hydratase/lyase: ABD05_21670.
- 4-Hydroxy-3-methoxyphenyl-beta-hydroxypropanoyl-CoA <=> 4-Hydroxy-3-methoxy-benzaldehyde. 4-Hydroxy-3-methoxyphenyl-beta-hydroxypropanoyl-CoA <=> 4-Hydroxy-3-methoxy-benzaldehyde + Acetyl-CoA (R05773, EC 4.1.2.61). Catalysed by feruloyl-CoA hydratase/lyase: ABD05_21670.
- 4-Hydroxy-3-methoxy-benzaldehyde <=> Vanillate. 4-Hydroxy-3-methoxy-benzaldehyde + NAD+ + H2O <=> Vanillate + NADH + H+ (R05699, EC 1.2.1.67). Catalysed by vanillin dehydrogenase: ABD05_21675.
- Ferulate <=> Feruloyl-CoA. Ferulate + CoA + ATP <=> Feruloyl-CoA + Products of ATP breakdown (R05744, EC 6.2.1.34). Catalysed by trans-feruloyl-CoA synthase: ABD05_21680.
- 4-Coumaryl alcohol <=> p-Hydroxyphenyl lignin (R04007, EC 1.11.1.21). Catalysed by catalase-peroxidase: ABD05_09210.
- Coniferyl alcohol <=> Guaiacyl lignin (R02596, EC 1.11.1.21). Catalysed by catalase-peroxidase: ABD05_09210.
- Sinapyl alcohol <=> Syringyl lignin (R03919, EC 1.11.1.21). Catalysed by catalase-peroxidase: ABD05_09210.
- Itaconate <=> Itaconyl-CoA. ATP + Itaconate + CoA <=> ADP + Orthophosphate + Itaconyl-CoA (R02404, EC 6.2.1.5). Catalysed by succinyl-CoA synthetase alpha subunit: ABD05_03270; succinyl-CoA synthetase beta subunit: sucC.
- Glycerone phosphate <=> Methylglyoxal. Glycerone phosphate <=> Methylglyoxal + Orthophosphate (R01016, EC 4.2.3.3). Catalysed by methylglyoxal synthase: ABD05_01490.
- 2-Deoxy-5-keto-D-gluconic acid 6-phosphate <=> 2-Deoxy-5-keto-D-gluconic acid. 2-Deoxy-5-keto-D-gluconic acid + ATP <=> 2-Deoxy-5-keto-D-gluconic acid 6-phosphate + ADP (R05661, EC 2.7.1.92). Catalysed by 5-dehydro-2-deoxygluconokinase: ABD05_12930.
- D-Ribulose 5-phosphate <=> D-Ribulose. ATP + D-Ribulose <=> ADP + D-Ribulose 5-phosphate (R01526, EC 2.7.1.16). Catalysed by ribulokinase: ABD05_25630.
- GTP <=> Guanosine 3'-diphosphate 5'-triphosphate. ATP + GTP <=> AMP + Guanosine 3'-diphosphate 5'-triphosphate (R00429, EC 2.7.6.5). Catalysed by GTP pyrophosphokinase: ABD05_13155; GTP diphosphokinase / guanosine-3',5'-bis(diphosphate) 3'-diphosphatase: ABD05_10575, ABD05_34650.
- Guanosine 3'-diphosphate 5'-triphosphate <=> Guanosine 3',5'-bis(diphosphate). Guanosine 3'-diphosphate 5'-triphosphate + H2O <=> Guanosine 3',5'-bis(diphosphate) + Orthophosphate (R03409, EC 3.6.1.11, 3.6.1.40). Catalysed by exopolyphosphatase / guanosine-5'-triphosphate,3'-diphosphate pyrophosphatase: ABD05_12270.
- Guanosine 3',5'-bis(diphosphate) <=> GDP. Guanosine 3',5'-bis(diphosphate) + H2O <=> GDP + Diphosphate (R00336, EC 3.1.7.2). Catalysed by GTP diphosphokinase / guanosine-3',5'-bis(diphosphate) 3'-diphosphatase: ABD05_10575, ABD05_34650.
- GDP <=> GTP. GTP + Pyruvate <=> GDP + Phosphoenolpyruvate (R00430, EC 2.7.1.40). Catalysed by pyruvate kinase: ABD05_03185.
- GTP <=> 3',5'-Cyclic GMP. GTP <=> 3',5'-Cyclic GMP + Diphosphate (R00434, EC 4.6.1.1). Catalysed by adenylate cyclase: ABD05_30650.
- Guanine <=> GMP. GMP + Diphosphate <=> Guanine + 5-Phospho-alpha-D-ribose 1-diphosphate (R01229, EC 2.4.2.8). Catalysed by hypoxanthine phosphoribosyltransferase: ABD05_08545.
- Xanthine <=> Xanthosine 5'-phosphate. Xanthosine 5'-phosphate + Diphosphate <=> Xanthine + 5-Phospho-alpha-D-ribose 1-diphosphate (R02142, EC 2.4.2.8). Catalysed by hypoxanthine phosphoribosyltransferase: ABD05_08545.
- Xanthosine 5'-phosphate <=> Xanthosine. Xanthosine 5'-phosphate + H2O <=> Xanthosine + Orthophosphate (R02719, EC 3.1.3.5). Catalysed by 5'/3'-nucleotidase: ABD05_15295, ABD05_20170.
- Xanthosine <=> Xanthine. Xanthosine + Orthophosphate <=> Xanthine + alpha-D-Ribose 1-phosphate (R02297, EC 2.4.2.1). Catalysed by purine/pyrimidine-nucleoside phosphorylase: ABD05_27285.
- dGTP <=> dGMP. dGTP + H2O <=> dGMP + Diphosphate (R01855, EC 3.6.1.-). Catalysed by XTP/dITP diphosphohydrolase: ABD05_10550.
- dGTP <=> Deoxyguanosine. dGTP + H2O <=> Deoxyguanosine + Triphosphate (R01856, EC 3.1.5.1). Catalysed by dGTPase: ABD05_07630.
- Deoxyguanosine <=> dGMP. dGMP + H2O <=> Deoxyguanosine + Orthophosphate (R01968, EC 3.1.3.5). Catalysed by 5'/3'-nucleotidase: ABD05_15295, ABD05_20170.
- Dihydrofolate <=> Folate. Dihydrofolate + NAD+ <=> Folate + NADH + H+ (R02235, EC 1.5.1.3). Catalysed by dihydrofolate reductase: ABD05_11025.
- Folate <=> Tetrahydrofolate. Tetrahydrofolate + 2 NAD+ <=> Folate + 2 NADH + 2 H+ (R00937, EC 1.5.1.3). Catalysed by dihydrofolate reductase: ABD05_11025.
- Tetrahydrofolate <=> 10-Formyltetrahydrofolate. 10-Formyltetrahydrofolate + H2O <=> Formate + Tetrahydrofolate (R00944, EC 3.5.1.10). Catalysed by formyltetrahydrofolate deformylase: purU (ABD05_03940), ABD05_24050.
- Folinic acid <=> 5,10-Methenyltetrahydrofolate. ATP + Folinic acid + H+ <=> ADP + Orthophosphate + 5,10-Methenyltetrahydrofolate (R02301, EC 6.3.3.2). Catalysed by 5-formyltetrahydrofolate cyclo-ligase: ABD05_05215.
- Tetrahydrofolate <=> 10-Formyltetrahydrofolate. L-Methionyl-tRNA + 10-Formyltetrahydrofolate <=> Tetrahydrofolate + N-Formylmethionyl-tRNA (R03940, EC 2.1.2.9). Catalysed by methionyl-tRNA formyltransferase: ABD05_05690, ABD05_15465.
- Tetrahydrofolate <=> 5,10-Methenyltetrahydrofolate. 5'-Phosphoribosylglycinamide + 5,10-Methenyltetrahydrofolate + H2O <=> 5'-Phosphoribosyl-N-formylglycinamide + Tetrahydrofolate (R04326, EC 2.1.2.2). Catalysed by phosphoribosylglycinamide formyltransferase 1: ABD05_02600.
- Folate <=> Tetrahydrofolate. Tetrahydrofolate + 2 NADP+ <=> Folate + 2 NADPH + 2 H+ (R00940, EC 1.5.1.3). Catalysed by dihydrofolate reductase: ABD05_11025.
- Dihydrofolate <=> Folate. Dihydrofolate + NADP+ <=> Folate + NADPH + H+ (R02236, EC 1.5.1.3). Catalysed by dihydrofolate reductase: ABD05_11025.
- L-Methionine <=> Methanethiol. O-Acetyl-L-homoserine + Methanethiol <=> L-Methionine + Acetate (R00651, EC 2.5.1.49). Catalysed by O-acetylhomoserine (thiol)-lyase: ABD05_18265.
- Methanethiol <=> Hydrogen sulfide. Methanethiol + Oxygen + H2O <=> Hydrogen sulfide + Formaldehyde + Hydrogen peroxide (R01851, EC 1.8.3.4). Catalysed by methanethiol oxidase: ABD05_02925.
- Thiosulfate <=> Sulfite. Thiosulfate + Cyanide ion <=> Sulfite + Thiocyanate (R01931, EC 2.8.1.1). Catalysed by thiosulfate/3-mercaptopyruvate sulfurtransferase: ABD05_17270.
- P1,P4-Bis(5'-adenosyl)tetraphosphate <=> ADP. P1,P4-Bis(5'-adenosyl)tetraphosphate + H2O <=> 2 ADP (R00125, EC 3.6.1.41). Catalysed by bis(5'-nucleosyl)-tetraphosphatase (symmetrical): ABD05_09980.
- AMP <=> Adenine. AMP + H2O <=> Adenine + D-Ribose 5-phosphate (R00182, EC 3.2.2.4). Catalysed by AMP nucleosidase: ABD05_17300.
- AMP <=> Adenosine. ATP + Adenosine <=> ADP + AMP (R00185, EC 2.7.1.20). Catalysed by adenosine kinase: ABD05_08590.
- Adenosine <=> Adenine. Adenosine + Orthophosphate <=> Adenine + alpha-D-Ribose 1-phosphate (R01561, EC 2.4.2.1). Catalysed by purine-nucleoside/S-methyl-5'-thioadenosine phosphorylase / adenosine deaminase: ABD05_15140; purine/pyrimidine-nucleoside phosphorylase: ABD05_27285.
- AMP <=> Adenine. AMP + Diphosphate <=> Adenine + 5-Phospho-alpha-D-ribose 1-diphosphate (R00190, EC 2.4.2.7). Catalysed by adenine phosphoribosyltransferase: ABD05_03955.
- ATP <=> 3',5'-Cyclic AMP. ATP <=> 3',5'-Cyclic AMP + Diphosphate (R00089, EC 4.6.1.1). Catalysed by adenylate cyclase: ABD05_30650.
- 3',5'-Cyclic AMP <=> AMP. 3',5'-Cyclic AMP + H2O <=> AMP (R00191, EC 3.1.4.53). Catalysed by 3',5'-cyclic-AMP phosphodiesterase: ABD05_11885.
- dATP <=> dADP. dATP + Pyruvate <=> dADP + Phosphoenolpyruvate (R01138, EC 2.7.1.40). Catalysed by pyruvate kinase: ABD05_03185.
- dADP <=> dAMP. ATP + dAMP <=> ADP + dADP (R01547, EC 2.7.4.3). Catalysed by adenylate kinase: ABD05_02785.
- dAMP <=> Deoxyadenosine. dAMP + H2O <=> Deoxyadenosine + Orthophosphate (R02088, EC 3.1.3.5). Catalysed by 5'/3'-nucleotidase: ABD05_15295, ABD05_20170.
- Dimethyl sulfone <=> Methanesulfonic acid. Dimethyl sulfone + 2 Reduced FMN + 2 Oxygen <=> Methanesulfonic acid + Formaldehyde + 2 FMN + 2 H2O (R10203, EC 1.14.14.35). Catalysed by dimethylsulfone monooxygenase: ABD05_34430.
- Methanesulfonic acid <=> Sulfite. Methanesulfonic acid + Reduced FMN + Oxygen <=> FMN + Sulfite + H2O + Formaldehyde (R10206, EC 1.14.14.34, 1.14.14.5). Catalysed by FMN reductase: ABD05_23550, ABD05_34435; alkanesulfonate monooxygenase: ABD05_13635, ABD05_29240.
- L-Methionine <=> L-Methionine S-oxide. L-Methionine + Thioredoxin disulfide + H2O <=> L-Methionine S-oxide + Thioredoxin (R02025, EC 1.8.4.14). Catalysed by L-methionine (R)-S-oxide reductase: ABD05_11380.
- Cob(I)yrinate a,c diamide <=> Adenosyl cobyrinate a,c diamide. Cob(I)yrinate a,c diamide + ATP <=> Adenosyl cobyrinate a,c diamide + Triphosphate (R05220, EC 2.5.1.17). Catalysed by cob(I)alamin adenosyltransferase: ABD05_09255; cob(I)alamin adenosyltransferase: ABD05_14120.
- 1-(5'-Phosphoribosyl)-5-amino-4-imidazolecarboxamide <=> 5-Amino-4-imidazolecarboxyamide. 1-(5'-Phosphoribosyl)-5-amino-4-imidazolecarboxamide + Diphosphate <=> 5-Amino-4-imidazolecarboxyamide + 5-Phospho-alpha-D-ribose 1-diphosphate (R04378, EC 2.4.2.7). Catalysed by adenine phosphoribosyltransferase: ABD05_03955.
- Hypoxanthine <=> Adenine. Adenine + H2O <=> Hypoxanthine + Ammonia (R01244, EC 3.5.4.2). Catalysed by adenine deaminase: ABD05_10700.
- IMP <=> Hypoxanthine. IMP + Diphosphate <=> Hypoxanthine + 5-Phospho-alpha-D-ribose 1-diphosphate (R01132, EC 2.4.2.8). Catalysed by hypoxanthine phosphoribosyltransferase: ABD05_08545.
- Dimethylallyl diphosphate <=> tRNA containing 6-isopentenyladenosine. Dimethylallyl diphosphate + tRNA adenine <=> Diphosphate + tRNA containing 6-isopentenyladenosine (R01122, EC 2.5.1.75). Catalysed by tRNA dimethylallyltransferase: ABD05_09390.
- 3-Methyl-2-oxobutanoic acid <=> L-Valine. L-Valine + Pyruvate <=> 3-Methyl-2-oxobutanoic acid + L-Alanine (R01215, EC 2.6.1.66). Catalysed by alanine-synthesizing transaminase: ABD05_15435.
- 3-Methyl-2-oxobutanoic acid <=> [Dihydrolipoyllysine-residue (2-methylpropanoyl)transferase] S-(2-methylpropanoyl)dihydrolipoyllysine. 3-Methyl-2-oxobutanoic acid + Enzyme N6-(lipoyl)lysine <=> [Dihydrolipoyllysine-residue (2-methylpropanoyl)transferase] S-(2-methylpropanoyl)dihydrolipoyllysine + CO2 (R01701, EC 1.2.4.4). Catalysed by 2-oxoisovalerate dehydrogenase E1 component subunit alpha: ABD05_11940; 2-oxoisovalerate dehydrogenase E1 component subunit beta: ABD05_11945.
- 2-Oxobutanoate <=> 2-(alpha-Hydroxypropyl)thiamine diphosphate. 2-Oxobutanoate + Thiamin diphosphate <=> 2-(alpha-Hydroxypropyl)thiamine diphosphate + CO2 (R10996, EC 1.2.4.4). Catalysed by 2-oxoisovalerate dehydrogenase E1 component subunit alpha: ABD05_11940; 2-oxoisovalerate dehydrogenase E1 component subunit beta: ABD05_11945.
- 2-(alpha-Hydroxypropyl)thiamine diphosphate <=> Enzyme N6-(S-propyldihydrolipoyl)lysine. 2-(alpha-Hydroxypropyl)thiamine diphosphate + Enzyme N6-(lipoyl)lysine <=> Enzyme N6-(S-propyldihydrolipoyl)lysine + Thiamin diphosphate (R10997, EC 1.2.4.4). Catalysed by 2-oxoisovalerate dehydrogenase E1 component subunit alpha: ABD05_11940; 2-oxoisovalerate dehydrogenase E1 component subunit beta: ABD05_11945.
- (S)-3-Methyl-2-oxopentanoic acid <=> [Dihydrolipoyllysine-residue (2-methylpropanoyl)transferase] S-(2-methylbutanoyl)dihydrolipoyllysine. (S)-3-Methyl-2-oxopentanoic acid + Enzyme N6-(lipoyl)lysine <=> [Dihydrolipoyllysine-residue (2-methylpropanoyl)transferase] S-(2-methylbutanoyl)dihydrolipoyllysine + CO2 (R04225, EC 1.2.4.4). Catalysed by 2-oxoisovalerate dehydrogenase E1 component subunit alpha: ABD05_11940; 2-oxoisovalerate dehydrogenase E1 component subunit beta: ABD05_11945.
